MetaCyc:L-ornithine biosynthesis I in an organism or community that the file does not name
Subsystem of Model Exported from COBRA Toolbox (emilpaulitz/PCM), a genome-scale metabolic model of an organism or community that the file does not name. It holds 5 reactions and 6 genes.

reaction | equation | compartment | EC | gene rule | PMID
R00669: N2-acetyl-L-ornithine amidohydrolase | H2O, water + N-Acetylornithine → Acetate + L-Ornithine + H+, proton | chloroplast | 3.5.1.14, 3.5.1.16 | Potri.001G143200 or Potri.003G091100 | -
R02283: N2-Acetyl-L-ornithine:2-oxoglutarate aminotransferase | alpha-Ketoglutarate, 2-Oxoglutarate + H+, proton + N-Acetylornithine ⇌ Glutamate + N-Acetyl-L-glutamate 5-semialdehyde | chloroplast | 2.6.1.11 | LOC103706700 | -
R00259: acetyl-CoA:L-glutamate N-acetyltransferase | [FA0705] CoA 2:0 [Acetyl coenzyme A] + Glutamate + H+, proton ⇌ CoA + N-Acetyl-L-glutamate | chloroplast | 2.3.1.1 | LOC103720013 | -
R02649: ATP:N-acetyl-L-glutamate 5-phosphotransferase | Adenosine 5-triphosphate + H+, proton + N-Acetyl-L-glutamate ⇌ Adenosine 5-diphosphate + N-Acetyl-L-glutamate 5-phosphate | chloroplast | 2.7.2.8 | LOC103703976 or LOC103708398 | -
R03443: N-acetyl-L-glutamate-5-semialdehyde:NADP+ 5-oxidoreductase (phosphrylating) | NADP+ + Orthophosphate + H+, proton + N-Acetyl-L-glutamate 5-semialdehyde ⇌ NADPH + N-Acetyl-L-glutamate 5-phosphate | chloroplast | 1.2.1.38 | - | -